Pathway: Microbial metabolism in diverse environments - Cryptococcus tetragattii (part 1 of 2)
KEGG pathway cteg01120
Organism: Cryptococcus tetragattii (Eukaryotes > Fungi > Basidiomycetes > Tremellomycetes)
Derived from the reference map by orthology, which does not show that the pathway is active here.
Class: Pathway map

Pentose phosphate pathway (Pentose phosphate cycle) (module M00004, complete in this genome):
1. beta-D-Glucose 6-phosphate <=> D-Glucono-1,5-lactone 6-phosphate. beta-D-Glucose 6-phosphate + NADP+ <=> D-Glucono-1,5-lactone 6-phosphate + NADPH + H+ (R02736, EC 1.1.1.363, 1.1.1.49). Catalysed by glucose-6-phosphate 1-dehydrogenase: I308_104162 (91991018). Alternatively: beta-D-Glucose 6-phosphate + NAD+ <=> D-Glucono-1,5-lactone 6-phosphate + NADH + H+ (R10907, EC 1.1.1.363). Catalysed by glucose-6-phosphate 1-dehydrogenase: I308_104162.
2. D-Glucono-1,5-lactone 6-phosphate <=> 6-Phospho-D-gluconate. D-Glucono-1,5-lactone 6-phosphate + H2O <=> 6-Phospho-D-gluconate (R02035, EC 3.1.1.31). Catalysed by 6-phosphogluconolactonase: I308_100531 (91987389), I308_103120 (91989976).
3. 6-Phospho-D-gluconate <=> D-Ribulose 5-phosphate. 6-Phospho-D-gluconate + NADP+ <=> D-Ribulose 5-phosphate + CO2 + NADPH + H+ (R01528, EC 1.1.1.44). Catalysed by 6-phosphogluconate dehydrogenase: I308_105107 (91991963). Alternatively: 6-Phospho-D-gluconate + NAD+ <=> D-Ribulose 5-phosphate + CO2 + NADH + H+ (R10221, EC 1.1.1.343). Catalysed by 6-phosphogluconate dehydrogenase: I308_105107.
4. D-Ribulose 5-phosphate <=> D-Xylulose 5-phosphate (R01529, EC 5.1.3.1). Catalysed by ribulose-phosphate 3-epimerase: I308_101049 (91987907).
5. From the product of step 3: D-Ribulose 5-phosphate <=> D-Ribose 5-phosphate. D-Ribose 5-phosphate <=> D-Ribulose 5-phosphate (R01056, EC 5.3.1.6). Catalysed by ribose 5-phosphate isomerase A: I308_105483 (91992338); ribose 5-phosphate isomerase B: I308_100898 (91987756).
6. D-Ribose 5-phosphate + D-Xylulose 5-phosphate <=> Sedoheptulose 7-phosphate + D-Glyceraldehyde 3-phosphate. Sedoheptulose 7-phosphate + D-Glyceraldehyde 3-phosphate <=> D-Ribose 5-phosphate + D-Xylulose 5-phosphate (R01641, EC 2.2.1.1). Catalysed by transketolase: I308_100279 (91987137).
7. Sedoheptulose 7-phosphate + D-Glyceraldehyde 3-phosphate <=> D-Erythrose 4-phosphate + D-Fructose 6-phosphate (R08575, EC 2.2.1.2). Catalysed by transaldolase: I308_101570 (91988428), I308_105321 (91992177).
8. D-Erythrose 4-phosphate + D-Xylulose 5-phosphate <=> D-Fructose 6-phosphate + D-Glyceraldehyde 3-phosphate. D-Fructose 6-phosphate + D-Glyceraldehyde 3-phosphate <=> D-Erythrose 4-phosphate + D-Xylulose 5-phosphate (R01067, EC 2.2.1.1). Catalysed by transketolase: I308_100279.
9. D-Fructose 6-phosphate <=> alpha-D-Glucose 6-phosphate. alpha-D-Glucose 6-phosphate <=> D-Fructose 6-phosphate (R13199, EC 5.3.1.9). Catalysed by glucose-6-phosphate isomerase: I308_101464 (91988322).
10. alpha-D-Glucose 6-phosphate <=> beta-D-Glucose 6-phosphate (R02739, EC 5.1.3.15, 5.3.1.9). Catalysed by glucose-6-phosphate 1-epimerase: I308_105109 (91991965); glucose-6-phosphate isomerase: I308_101464.

Formaldehyde assimilation, xylulose monophosphate pathway (module M00344, complete in this genome):
1. Formaldehyde <=> Glycerone. D-Xylulose 5-phosphate + Formaldehyde <=> D-Glyceraldehyde 3-phosphate + Glycerone (R01440, EC 2.2.1.3). Catalysed by dihydroxyacetone synthase: I308_105708 (91992563), I308_106091 (91992946).
2. Glycerone <=> Glycerone phosphate. ATP + Glycerone <=> ADP + Glycerone phosphate (R01011, EC 2.7.1.29). Catalysed by triose/dihydroxyacetone kinase / FAD-AMP lyase (cyclizing): I308_100899 (91987757), I308_102101 (91988959).
3. Glycerone phosphate <=> D-Fructose 1,6-bisphosphate. D-Fructose 1,6-bisphosphate <=> Glycerone phosphate + D-Glyceraldehyde 3-phosphate (R01068, EC 4.1.2.13). Catalysed by fructose-bisphosphate aldolase, class II: I308_101854 (91988712), I308_106751 (91993604).
4. D-Fructose 1,6-bisphosphate <=> D-Fructose 6-phosphate. D-Fructose 1,6-bisphosphate + H2O <=> D-Fructose 6-phosphate + Orthophosphate (R00762, EC 3.1.3.11). Catalysed by fructose-1,6-bisphosphatase I: I308_102955 (91989811).

Assimilatory sulfate reduction, sulfate => H2S (module M00176, complete in this genome):
1. Sulfate <=> Adenylyl sulfate. ATP + Sulfate <=> Diphosphate + Adenylyl sulfate (R00529, EC 2.7.7.4). Catalysed by sulfate adenylyltransferase: I308_104873 (91991729).
2. Adenylyl sulfate <=> 3'-Phosphoadenylyl sulfate. ATP + Adenylyl sulfate <=> ADP + 3'-Phosphoadenylyl sulfate (R00509, EC 2.7.1.25). Catalysed by adenylylsulfate kinase: I308_103186 (91990042).
3. 3'-Phosphoadenylyl sulfate <=> Sulfite. Thioredoxin + 3'-Phosphoadenylyl sulfate <=> Thioredoxin disulfide + Sulfite + Adenosine 3',5'-bisphosphate (R02021, EC 1.8.4.8). Catalysed by phosphoadenosine phosphosulfate reductase: I308_101446 (91988304).
4. Sulfite <=> Hydrogen sulfide. Hydrogen sulfide + 3 NADP+ + 3 H2O <=> Sulfite + 3 NADPH + 3 H+ (R00858, EC 1.8.1.2). Catalysed by sulfite reductase (NADPH) flavoprotein alpha-component: I308_104083 (91990939); sulfite reductase (NADPH) hemoprotein beta-component: I308_100145 (91987003).

Reductive pentose phosphate cycle (Calvin cycle) (module M00165, partly present):
1. CO2 + D-Ribulose 1,5-bisphosphate <=> 3-Phospho-D-glycerate. Reaction R00024. No gene is listed for this step.
2. 3-Phospho-D-glycerate <=> 3-Phospho-D-glyceroyl phosphate. ATP + 3-Phospho-D-glycerate <=> ADP + 3-Phospho-D-glyceroyl phosphate (R01512, EC 2.7.2.3). Catalysed by phosphoglycerate kinase: I308_104266 (91991122).
3. 3-Phospho-D-glyceroyl phosphate <=> D-Glyceraldehyde 3-phosphate. D-Glyceraldehyde 3-phosphate + Orthophosphate + NAD+ <=> 3-Phospho-D-glyceroyl phosphate + NADH + H+ (R01061, EC 1.2.1.12). Catalysed by glyceraldehyde 3-phosphate dehydrogenase (phosphorylating): I308_103698 (91990554), I308_104565 (91991421).
4. D-Glyceraldehyde 3-phosphate <=> Glycerone phosphate (R01015, EC 5.3.1.1). Catalysed by triosephosphate isomerase (TIM): I308_103020 (91989876).
5. D-Glyceraldehyde 3-phosphate + Glycerone phosphate <=> D-Fructose 1,6-bisphosphate. Reaction R01068 (I308_101854, I308_106751), as in step 3 of module M00344.
6. D-Fructose 1,6-bisphosphate <=> D-Fructose 6-phosphate. Reaction R00762 (I308_102955), as in step 4 of module M00344.
7. D-Fructose 6-phosphate + D-Glyceraldehyde 3-phosphate <=> D-Erythrose 4-phosphate + D-Xylulose 5-phosphate. Reaction R01067 (I308_100279), as in step 8 of module M00004.
8. D-Erythrose 4-phosphate + Glycerone phosphate <=> Sedoheptulose 1,7-bisphosphate. Sedoheptulose 1,7-bisphosphate <=> Glycerone phosphate + D-Erythrose 4-phosphate (R01829, EC 4.1.2.13). Catalysed by fructose-bisphosphate aldolase, class II: I308_101854, I308_106751.
9. From the product of step 7: D-Erythrose 4-phosphate + D-Fructose 6-phosphate <=> Sedoheptulose 7-phosphate + D-Glyceraldehyde 3-phosphate. Reaction R08575 (I308_101570, I308_105321), as in step 7 of module M00004.
10. From the product of step 8: Sedoheptulose 1,7-bisphosphate <=> Sedoheptulose 7-phosphate. Reaction R01845. No gene is listed for this step.
11. Sedoheptulose 7-phosphate + D-Glyceraldehyde 3-phosphate <=> D-Ribose 5-phosphate + D-Xylulose 5-phosphate. Reaction R01641 (I308_100279), as in step 6 of module M00004.
12. D-Ribose 5-phosphate <=> D-Ribulose 5-phosphate. Reaction R01056 (I308_105483, I308_100898), as in step 5 of module M00004.
13. From the product of step 11: D-Xylulose 5-phosphate <=> D-Ribulose 5-phosphate. Reaction R01529 (I308_101049), as in step 4 of module M00004.
14. D-Ribulose 5-phosphate <=> D-Ribulose 1,5-bisphosphate. Reaction R01523. No gene is listed for this step.

C4-dicarboxylic acid cycle, phosphoenolpyruvate carboxykinase type (module M00170, partly present):
1. Phosphoenolpyruvate <=> Oxaloacetate. Reaction R00345. No gene is listed for this step.
2. Oxaloacetate <=> L-Aspartate. L-Aspartate + 2-Oxoglutarate <=> Oxaloacetate + L-Glutamate (R00355, EC 2.6.1.1). Catalysed by aspartate aminotransferase, mitochondrial: I308_106171 (91993026), I308_106229 (91993084).
3. L-Aspartate <=> Oxaloacetate. Reaction R00355 (I308_106171, I308_106229), as in step 2 of module M00170.
4. Oxaloacetate <=> Phosphoenolpyruvate. ATP + Oxaloacetate <=> ADP + Phosphoenolpyruvate + CO2 (R00341, EC 4.1.1.49). Catalysed by phosphoenolpyruvate carboxykinase (ATP): I308_104870 (91991726).

Further reactions:
* Acetyl-CoA <=> Malonyl-CoA. ATP + Acetyl-CoA + HCO3- <=> ADP + Orthophosphate + Malonyl-CoA (R00742, EC 6.4.1.2). Catalysed by acetyl-CoA carboxylase / biotin carboxylase 1: I308_103789 (91990645).
* 3-Hydroxypropionyl-CoA <=> Propenoyl-CoA. 3-Hydroxypropionyl-CoA <=> Propenoyl-CoA + H2O (R03045, EC 4.2.1.17). Catalysed by enoyl-CoA hydratase: I308_104557 (91991413).
* Succinate <=> Fumarate. Quinone + Succinate <=> Hydroquinone + Fumarate (R02164, EC 1.3.5.1). Catalysed by succinate dehydrogenase (ubiquinone) flavoprotein subunit: I308_104901 (91991757); succinate dehydrogenase (ubiquinone) iron-sulfur subunit: I308_104145 (91991001); succinate dehydrogenase (ubiquinone) cytochrome b560 subunit: I308_102601 (91989458); succinate dehydrogenase (ubiquinone) membrane anchor subunit: I308_106795 (91993648).
* Fumarate <=> (S)-Malate. (S)-Malate <=> Fumarate + H2O (R01082, EC 4.2.1.2). Catalysed by fumarate hydratase, class II: I308_101837 (91988695).
* Crotonoyl-CoA <=> (S)-3-Hydroxybutanoyl-CoA. (S)-3-Hydroxybutanoyl-CoA <=> Crotonoyl-CoA + H2O (R03026, EC 4.2.1.17). Catalysed by enoyl-CoA hydratase: I308_104557.
* (S)-3-Hydroxybutanoyl-CoA <=> Acetoacetyl-CoA. (S)-3-Hydroxybutanoyl-CoA + NAD+ <=> Acetoacetyl-CoA + NADH + H+ (R01975, EC 1.1.1.35). Catalysed by 3-hydroxyacyl-CoA dehydrogenase: I308_104779 (91991635).
* Acetoacetyl-CoA <=> Acetyl-CoA. 2 Acetyl-CoA <=> CoA + Acetoacetyl-CoA (R00238, EC 2.3.1.9). Catalysed by acetyl-CoA C-acetyltransferase: I308_102216 (91989074).
* Pyruvate <=> Oxaloacetate. ATP + Pyruvate + HCO3- <=> ADP + Orthophosphate + Oxaloacetate (R00344, EC 6.4.1.1). Catalysed by pyruvate carboxylase: I308_103940 (91990796).
* Oxaloacetate <=> (S)-Malate. (S)-Malate + NAD+ <=> Oxaloacetate + NADH + H+ (R00342, EC 1.1.1.37). Catalysed by malate dehydrogenase: I308_104144 (91991000), I308_104178 (91991034).
* 2-Oxoglutarate <=> Isocitrate. Isocitrate + NADP+ <=> 2-Oxoglutarate + CO2 + NADPH + H+ (R00267, EC 1.1.1.42). Catalysed by isocitrate dehydrogenase: I308_101468 (91988326).
* Isocitrate <=> cis-Aconitate. Isocitrate <=> cis-Aconitate + H2O (R01900, EC 4.2.1.3). Catalysed by aconitate hydratase: I308_100444 (91987302), I308_104337 (91991193).
* cis-Aconitate <=> Citrate. Citrate <=> cis-Aconitate + H2O (R01325, EC 4.2.1.3). Catalysed by aconitate hydratase: I308_100444, I308_104337.
* Citrate <=> Acetyl-CoA. ATP + Citrate + CoA <=> ADP + Orthophosphate + Acetyl-CoA + Oxaloacetate (R00352, EC 2.3.3.8). Catalysed by ATP citrate (pro-S)-lyase: I308_100778 (91987636).
* 2-Oxoglutarate + Acetyl-CoA <=> (R)-2-Hydroxybutane-1,2,4-tricarboxylate. Acetyl-CoA + H2O + 2-Oxoglutarate <=> (R)-2-Hydroxybutane-1,2,4-tricarboxylate + CoA (R00271, EC 2.3.3.14). Catalysed by homocitrate synthase: I308_100306 (91987164).
* (R)-2-Hydroxybutane-1,2,4-tricarboxylate <=> (Z)-But-1-ene-1,2,4-tricarboxylate. (R)-2-Hydroxybutane-1,2,4-tricarboxylate <=> (Z)-But-1-ene-1,2,4-tricarboxylate + H2O (R03444, EC 4.2.1.-). Catalysed by homoaconitase: I308_106087 (91992942).
* (Z)-But-1-ene-1,2,4-tricarboxylate <=> Homoisocitrate. Homoisocitrate <=> (Z)-But-1-ene-1,2,4-tricarboxylate + H2O (R04371, EC 4.2.1.36). Catalysed by homoaconitate hydratase: I308_105059 (91991915).
* Homoisocitrate <=> 2-Oxoadipate. Homoisocitrate + NAD+ <=> 2-Oxoadipate + CO2 + NADH + H+ (R01934, EC 1.1.1.87). Catalysed by homoisocitrate dehydrogenase: I308_100580 (91987438).
* Oxaloacetate + Acetyl-CoA <=> Citrate. Citrate + CoA <=> Acetyl-CoA + H2O + Oxaloacetate (R00351, EC 2.3.3.1). Catalysed by citrate synthase: I308_102951 (91989807).
* Isocitrate <=> Oxalosuccinate. Isocitrate + NADP+ <=> Oxalosuccinate + NADPH + H+ (R01899, EC 1.1.1.42). Catalysed by isocitrate dehydrogenase: I308_101468.
* Oxalosuccinate <=> 2-Oxoglutarate. Oxalosuccinate <=> 2-Oxoglutarate + CO2 (R00268, EC 1.1.1.42). Catalysed by isocitrate dehydrogenase: I308_101468.
* 2-Oxoglutarate <=> L-Glutamate. L-Glutamate + NADP+ + H2O <=> 2-Oxoglutarate + Ammonia + NADPH + H+ (R00248, EC 1.4.1.4). Catalysed by glutamate dehydrogenase (NADP+): I308_101759 (91988617).
* 5-Oxopentanoate <=> Glutarate. 5-Oxopentanoate + NAD+ + H2O <=> Glutarate + NADH + H+ (R02401, EC 1.2.1.20). Catalysed by succinate-semialdehyde dehydrogenase / glutarate-semialdehyde dehydrogenase: I308_100342 (91987200), I308_104621 (91991477).
* Glutaryl-CoA <=> Crotonoyl-CoA. Glutaryl-CoA + Electron-transferring flavoprotein <=> Crotonoyl-CoA + Reduced electron-transferring flavoprotein + CO2 (R02488, EC 1.3.8.6). Catalysed by glutaryl-CoA dehydrogenase: I308_104187 (91991043).
* Glycine <=> L-Serine. 5,10-Methylenetetrahydrofolate + Glycine + H2O <=> Tetrahydrofolate + L-Serine (R00945, EC 2.1.2.1). Catalysed by glycine hydroxymethyltransferase: I308_100821 (91987679).
* L-Serine <=> Hydroxypyruvate. L-Serine + Glyoxylate <=> Hydroxypyruvate + Glycine (R00588, EC 2.6.1.45). Catalysed by alanine-glyoxylate transaminase / serine-glyoxylate transaminase / serine-pyruvate transaminase: I308_100149 (91987007).
* Hydroxypyruvate <=> D-Glycerate. D-Glycerate + NAD+ <=> Hydroxypyruvate + NADH + H+ (R01388, EC 1.1.1.81). Catalysed by glyoxylate/hydroxypyruvate reductase: I308_101954 (91988812).
* 2-Phospho-D-glycerate <=> Phosphoenolpyruvate. 2-Phospho-D-glycerate <=> Phosphoenolpyruvate + H2O (R00658, EC 4.2.1.11). Catalysed by enolase 1/2/3: I308_102367 (91989224).
* 5-Carboxy-2-pentenoyl-CoA <=> (3S)-3-Hydroxyadipyl-CoA. 5-Carboxy-2-pentenoyl-CoA + H2O <=> (3S)-3-Hydroxyadipyl-CoA (R06942, EC 4.2.1.17). Catalysed by enoyl-CoA hydratase: I308_104557.
* (3S)-3-Hydroxyadipyl-CoA <=> 3-Oxoadipyl-CoA. (3S)-3-Hydroxyadipyl-CoA + NAD+ <=> 3-Oxoadipyl-CoA + NADH + H+ (R06941, EC 1.1.1.157, 1.1.1.35). Catalysed by 3-hydroxyacyl-CoA dehydrogenase: I308_104779; 3-hydroxybutyryl-CoA dehydrogenase: I308_104048 (91990904).
* Pyruvate <=> L-Alanine. L-Alanine + 2-Oxoglutarate <=> Pyruvate + L-Glutamate (R00258, EC 2.6.1.2). Catalysed by alanine transaminase: I308_104346 (91991202).
* Acetate <=> Acetyl phosphate. ATP + Acetate <=> ADP + Acetyl phosphate (R00315, EC 2.7.2.1). Catalysed by acetate kinase: I308_106345 (91993200).
* Acetate <=> Acetyl-CoA. ATP + Acetate + CoA <=> AMP + Diphosphate + Acetyl-CoA (R00235, EC 6.2.1.1). Catalysed by acetyl-CoA synthetase: I308_100929 (91987787).
* Formate + Tetrahydrofolate <=> 10-Formyltetrahydrofolate. Tetrahydrofolate + Formate + ATP <=> ADP + Orthophosphate + 10-Formyltetrahydrofolate (R00943, EC 6.3.4.3). Catalysed by methylenetetrahydrofolate dehydrogenase (NADP+) / methenyltetrahydrofolate cyclohydrolase / formyltetrahydrofolate synthetase: I308_104443 (91991299).
* 10-Formyltetrahydrofolate <=> 5,10-Methenyltetrahydrofolate. 5,10-Methenyltetrahydrofolate + H2O <=> 10-Formyltetrahydrofolate + H+ (R01655, EC 3.5.4.9). Catalysed by methylenetetrahydrofolate dehydrogenase (NADP+) / methenyltetrahydrofolate cyclohydrolase / formyltetrahydrofolate synthetase: I308_104443.
* 5,10-Methenyltetrahydrofolate <=> 5,10-Methylenetetrahydrofolate. 5,10-Methylenetetrahydrofolate + NADP+ <=> 5,10-Methenyltetrahydrofolate + NADPH (R01220, EC 1.5.1.5). Catalysed by methylenetetrahydrofolate dehydrogenase (NADP+) / methenyltetrahydrofolate cyclohydrolase / formyltetrahydrofolate synthetase: I308_104443.
* (2R)-3-Sulfolactate <=> 3-Sulfopyruvate. (2R)-3-Sulfolactate + NAD+ <=> 3-Sulfopyruvate + NADH + H+ (R07136, EC 1.1.1.37). Catalysed by malate dehydrogenase: I308_104144, I308_104178.
* D-Galactonate <=> 2-Dehydro-3-deoxy-D-galactonate. D-Galactonate <=> 2-Dehydro-3-deoxy-D-galactonate + H2O (R03033, EC 4.2.1.6). Catalysed by galactonate dehydratase: I308_104743 (91991599).
* L-Aspartate <=> 4-Phospho-L-aspartate. ATP + L-Aspartate <=> ADP + 4-Phospho-L-aspartate (R00480, EC 2.7.2.4). Catalysed by aspartate kinase: I308_104740 (91991596).
* 4-Phospho-L-aspartate <=> L-Aspartate 4-semialdehyde. L-Aspartate 4-semialdehyde + Orthophosphate + NADP+ <=> 4-Phospho-L-aspartate + NADPH + H+ (R02291, EC 1.2.1.11). Catalysed by aspartate-semialdehyde dehydrogenase: I308_102708 (91989564).
* 3-Oxopropanoate <=> Acetyl-CoA. 3-Oxopropanoate + CoA + NAD+ <=> Acetyl-CoA + CO2 + NADH + H+ (R00705, EC 1.2.1.18, 1.2.1.27). Catalysed by malonate-semialdehyde dehydrogenase (acetylating) / methylmalonate-semialdehyde dehydrogenase: I308_100383 (91987241), I308_104736 (91991592).
* 3-Oxopropanoate <=> Acetyl-CoA. 3-Oxopropanoate + CoA + NADP+ <=> Acetyl-CoA + CO2 + NADPH + H+ (R00706, EC 1.2.1.18). Catalysed by malonate-semialdehyde dehydrogenase (acetylating) / methylmalonate-semialdehyde dehydrogenase: I308_100383, I308_104736.
* D-Fructose 6-phosphate <=> D-Fructose 1,6-bisphosphate. ATP + D-Fructose 6-phosphate <=> ADP + D-Fructose 1,6-bisphosphate (R00756, EC 2.7.1.11). Catalysed by 6-phosphofructokinase 1: I308_100744 (91987602).
* (S)-Malate <=> Pyruvate + CO2. (S)-Malate + NADP+ <=> Pyruvate + CO2 + NADPH + H+ (R00216, EC 1.1.1.40). Catalysed by malate dehydrogenase (oxaloacetate-decarboxylating)(NADP+): I308_106407 (91993262).
* D-Galacturonate <=> L-Galactonate. L-Galactonate + NADP+ <=> D-Galacturonate + NADPH + H+ (R07676, EC 1.1.1.-). Catalysed by D-galacturonate reductase: I308_101722 (91988580).
* Acetaldehyde <=> Acetate. Acetaldehyde + NAD+ + H2O <=> Acetate + NADH + H+ (R00710, EC 1.2.1.3). Catalysed by aldehyde dehydrogenase (NAD+): I308_100189 (91987047), I308_100386 (91987244), I308_103620 (91990476), I308_106243 (91993098); aldehyde dehydrogenase family 7 member A1: I308_100994 (91987852).
* Glycolate <=> Glyoxylate. Glycolate + NADP+ <=> Glyoxylate + NADPH + H+ (R00465, EC 1.1.1.79). Catalysed by glyoxylate/hydroxypyruvate reductase: I308_101954.
* Glycolate <=> Glyoxylate. Glycolate + Oxygen <=> Glyoxylate + Hydrogen peroxide (R00475, EC 1.1.3.15). Catalysed by (S)-2-hydroxy-acid oxidase: I308_100388 (91987246).
* 3-Hydroxypropanoate <=> 3-Oxopropanoate. 3-Hydroxypropanoate + NAD+ <=> 3-Oxopropanoate + NADH + H+ (R01608, EC 1.1.1.59). Catalysed by 3-hydroxyisobutyrate/3-hydroxypropionate dehydrogenase: I308_106510 (91993365).
* Succinate <=> Succinyl-CoA. ITP + Succinate + CoA <=> IDP + Orthophosphate + Succinyl-CoA (R00727, EC 6.2.1.4). Catalysed by succinyl-CoA synthetase alpha subunit: I308_104285 (91991141); succinyl-CoA synthetase beta subunit: I308_100982 (91987840).
* (S)-Malate <=> Glyoxylate. (S)-Malate + CoA <=> Acetyl-CoA + H2O + Glyoxylate (R00472, EC 2.3.3.9). Catalysed by malate synthase: I308_105991 (91992846).
* Pyruvate <=> Phosphoenolpyruvate. ATP + Pyruvate <=> ADP + Phosphoenolpyruvate (R00200, EC 2.7.1.40). Catalysed by pyruvate kinase: I308_101988 (91988846).
* Pyruvate <=> Acetyl-CoA. Pyruvate + CoA + NAD+ <=> Acetyl-CoA + CO2 + NADH + H+ (R00209, EC 1.2.1.104). Catalysed by pyruvate dehydrogenase E1 component subunit alpha: I308_103564 (91990420); pyruvate dehydrogenase E1 component subunit beta: I308_100134 (91986992); dihydrolipoyl dehydrogenase: I308_105407 (91992262); pyruvate dehydrogenase E2 component (dihydrolipoyllysine-residue acetyltransferase): I308_100427 (91987285).
* Pyruvate + Succinate semialdehyde <=> 2,4-Dihydroxyhept-2-enedioate. Succinate semialdehyde + Pyruvate <=> 2,4-Dihydroxyhept-2-enedioate (R01647, EC 4.1.2.52). Catalysed by 4-hydroxy-2-oxoheptanedioate aldolase: I308_100387 (91987245), I308_101953 (91988811), I308_102978 (91989834), I308_105087 (91991943).
* Succinate semialdehyde <=> Succinate. Succinate semialdehyde + NAD+ + H2O <=> Succinate + NADH + H+ (R00713, EC 1.2.1.16). Catalysed by succinate-semialdehyde dehydrogenase / glutarate-semialdehyde dehydrogenase: I308_100342, I308_104621.
* Succinate semialdehyde <=> Succinate. Succinate semialdehyde + NADP+ + H2O <=> Succinate + NADPH + H+ (R00714, EC 1.2.1.16, 1.2.1.79). Catalysed by succinate-semialdehyde dehydrogenase / glutarate-semialdehyde dehydrogenase: I308_100342, I308_104621.
* (S)-3-Hydroxybutanoyl-CoA <=> Acetoacetyl-CoA. (S)-3-Hydroxybutanoyl-CoA + NADP+ <=> Acetoacetyl-CoA + NADPH + H+ (R01976, EC 1.1.1.157). Catalysed by 3-hydroxybutyryl-CoA dehydrogenase: I308_104048.
* L-Glutamate <=> L-Glutamine. 2 L-Glutamate + NAD+ <=> L-Glutamine + 2-Oxoglutarate + NADH + H+ (R00093, EC 1.4.1.14). Catalysed by glutamate synthase (NADH): I308_105639 (91992494).
* L-Glutamate <=> 2-Oxoglutarate. L-Glutamate + NAD+ + H2O <=> 2-Oxoglutarate + Ammonia + NADH + H+ (R00243, EC 1.4.1.2). Catalysed by glutamate dehydrogenase: I308_106526 (91993381).
* 2-Oxoglutarate <=> Succinyl-CoA. 2-Oxoglutarate + CoA + NAD+ <=> Succinyl-CoA + CO2 + NADH + H+ (R08549, EC 1.2.1.105). Catalysed by 2-oxoglutarate dehydrogenase E1 component: I308_102465 (91989322); dihydrolipoyl dehydrogenase: I308_105407.
* L-Glutamate <=> 4-Aminobutanoate. L-Glutamate <=> 4-Aminobutanoate + CO2 (R00261, EC 4.1.1.15). Catalysed by glutamate decarboxylase: I308_106634 (91993489).
